One subsystem of Lactobacillus sharpeae JCM 1186 = DSM 20505 (Tjmoutinho/Lactobacillus), a genome-scale metabolic model of Lacticaseibacillus sharpeae JCM 1186 = DSM 20505: 7 reactions and 7 genes.
The model file names no subsystems; reactions are grouped by the subsystem or pathway that their identifiers have in BiGG, VMH, KEGG or MetaCyc, so a group may be only a fragment of its pathway.

1. UDP-N-acetylmuramoyl-L-alanyl-D-glutamate:L-lysine gamma-ligase (ADP-forming), EC 6.3.2.7
   ATP + L-Lysine + UDP-N-acetylmuramoyl-L-alanyl-D-glutamate ⇌ ADP + Phosphate + H+ + UDP-N-acetylmuramoyl-L-alanyl-D-glutamyl-L-lysine  (cytosol)
   Genes: 1291052_._4_._peg_._2613

2. Undecaprenyl-diphosphate phosphohydrolase, EC 3.6.1.27
   H2O + Bactoprenyl diphosphate → Phosphate + 2 H+ + Undecaprenylphosphate  (cytosol)
   Genes: 1291052_._4_._peg_._2495

3. UDPMurAc(oyl-L-Ala-D-gamma-Glu-L-Lys-D-Ala-D-Ala):undecaprenyl-phosphate phospho-N-acetylmuramoyl-pentapeptide-transferase, EC 2.7.8.13
   Undecaprenylphosphate + UDPMurAc(oyl-L-Ala-D-gamma-Glu-L-Lys-D-Ala-D-Ala) ⇌ UMP + MurAc(oyl-L-Ala-D-gamma-Glu-L-Lys-D-Ala-D-Ala)-diphospho- undecaprenol  (cytosol)
   Genes: 1291052_._4_._peg_._525 or 1291052_._4_._peg_._526

4. UDP-N-acetylmuramoyl-L-alanyl-gamma-D-glutamyl-meso-2,6-diaminopimeloyl-D-alanyl-D-alanine:undecaprenyl-phosphate phospho-N-acetylmuramoyl-pentapeptide-transferase, EC 2.7.8.13
   Undecaprenylphosphate + UDP-N-acetylmuramoyl-L-alanyl-D-glutamyl-6-carboxy-L-lysyl-D-alanyl- D-alanine ⇌ UMP + Undecaprenyl-diphospho-N-acetylmuramoyl-L-alanyl-D-glutamyl-meso-2-6-diaminopimeloyl-D-alanyl-D-alanine  (cytosol)
   Genes: 1291052_._4_._peg_._525 or 1291052_._4_._peg_._526

5. UDP-N-acetyl-D-glucosamine:undecaprenyl-diphospho-N-acetylmuramoyl-L-alanyl-gamma-D-glutamyl-meso-2,6-diaminopimeloyl-D-alanyl-D-alanine 4-beta-N-acetylglucosaminlytransferase, EC 2.4.1.227
   UDP-N-acetylglucosamine + Undecaprenyl-diphospho-N-acetylmuramoyl-L-alanyl-D-glutamyl-meso-2-6-diaminopimeloyl-D-alanyl-D-alanine ⇌ UDP + Undecaprenyl-diphospho-N-acetylmuramoyl--N-acetylglucosamine-L-ala-D-glu-meso-2-6-diaminopimeloyl-D-ala-D-ala  (cytosol)
   Genes: 1291052_._4_._peg_._522 or 1291052_._4_._peg_._523

6. UDP-N-acetyl-D-glucosamine:N-acetyl-alpha-D-muramyl(oyl-L-Ala-gamma-D-Glu-L-Lys-D-Ala-D-Ala)-diphosphoundecaprenol 4-beta-N-acetylglucosaminlytransferase, EC 2.4.1.227
   UDP-N-acetylglucosamine + MurAc(oyl-L-Ala-D-gamma-Glu-L-Lys-D-Ala-D-Ala)-diphospho- undecaprenol ⇌ UDP + Undecaprenyl-diphospho-N-acetylmuramoyl-(N-acetylglucosamine)-L-alanyl-gamma-D-glutamyl-L-lysyl-D-alanyl-D-alanine  (cytosol)
   Genes: 1291052_._4_._peg_._522 or 1291052_._4_._peg_._523

7. Undecaprenyl-diphospho-N-acetylmuramoyl-(N-acetylglucosamine)-L-alanyl-gamma-D-glutamyl-L-lysyl-D-alanyl-D-alanine:ammonia ligase (ADP-forming), EC 6.3.5.-
   ATP + NH3 + Undecaprenyl-diphospho-N-acetylmuramoyl-(N-acetylglucosamine)-L-alanyl-gamma-D-glutamyl-L-lysyl-D-alanyl-D-alanine → ADP + Phosphate + H+ + Undecaprenyl-diphospho-N-acetylmuramoyl-(N-acetylglucosamine)-L-alanyl-D-isoglutaminyl-L-lysyl-D-alanyl-D-alanine  (cytosol)
   Genes: 1291052_._4_._peg_._1227

Subsystem: Peptidoglycan biosynthesis